Pathway: Glycerophospholipid metabolism - Bacillus velezensis SQR9
KEGG pathway bamy00564
Organism: Bacillus velezensis SQR9 (Prokaryotes > Bacteria > Bacilli > Bacillus)
Genes are placed on KEGG's reference pathway by orthology. The organism may not use every step.
Class: Metabolism > Lipid metabolism

Phosphatidylethanolamine (PE) biosynthesis, PA => PS => PE (module M00093, complete in this genome)
1. Phosphatidate => CDP-diacylglycerol. CTP + Phosphatidate <=> Diphosphate + CDP-diacylglycerol (R01799, EC 2.7.7.41). Catalysed by phosphatidate cytidylyltransferase: cdsA (V529_15950).
2. CDP-diacylglycerol => Phosphatidylserine. CDP-diacylglycerol + L-Serine <=> CMP + Phosphatidylserine (R01800, EC 2.7.8.8). Catalysed by CDP-diacylglycerol---serine O-phosphatidyltransferase: pssA (V529_02320).
3. Phosphatidylserine => Phosphatidylethanolamine. Phosphatidylserine <=> Phosphatidylethanolamine + CO2 (R02055, EC 4.1.1.65). Catalysed by phosphatidylserine decarboxylase: psd (V529_02340).

Further reactions
* 1,2-Diacyl-sn-glycerol => Phosphatidate. ATP + 1,2-Diacyl-sn-glycerol <=> ADP + Phosphatidate (R02240, EC 2.7.1.107). Catalysed by diacylglycerol kinase (ATP): yerQ (V529_06380).
* sn-Glycero-3-phosphocholine => sn-Glycerol 3-phosphate + Choline. sn-Glycero-3-phosphocholine + H2O <=> Choline + sn-Glycerol 3-phosphate (R01030, EC 3.1.4.46). Catalysed by glycerophosphoryl diester phosphodiesterase: glpQ (V529_02200), yhdW (V529_09200), yqiK (V529_25190).
* sn-Glycerol 3-phosphate <=> Glycerone phosphate. sn-Glycerol 3-phosphate + NAD+ <=> Glycerone phosphate + NADH + H+ (R00842, EC 1.1.1.94). Catalysed by glycerol-3-phosphate dehydrogenase (NAD(P)+): gpsA (V529_23680).
* 1-Acyl-sn-glycerol 3-phosphate => Phosphatidate. Phosphatidate + CoA <=> 1-Acyl-sn-glycerol 3-phosphate + Acyl-CoA (R02241, EC 2.3.1.51). Catalysed by 1-acyl-sn-glycerol-3-phosphate acyltransferase: yhdO (V529_09120), ypkP (V529_22000).
* Glycerone phosphate => sn-Glycerol 1-phosphate. sn-Glycerol 1-phosphate + NAD+ <=> Glycerone phosphate + NADH + H+ (R05679, EC 1.1.1.261). Catalysed by glycerol-1-phosphate dehydrogenase [NAD(P)+]: araM (V529_28690).
* sn-Glycerol 1-phosphate => Heptaprenylglyceryl phosphate. sn-Glycerol 1-phosphate + all-trans-Heptaprenyl diphosphate <=> Heptaprenylglyceryl phosphate + Diphosphate (R12699, EC 2.5.1.-). Catalysed by heptaprenylglyceryl phosphate synthase: pcrB (V529_06260).
* Heptaprenylglycerol => Diacetylheptaprenylglycerol. Heptaprenylglycerol + 2 Acetyl-CoA <=> Diacetylheptaprenylglycerol + 2 CoA (R12701, EC 2.3.1.-). Catalysed by heptaprenylglycerol acetyltransferase: yvoF (V529_34840).
* Glycerone phosphate => sn-Glycerol 1-phosphate. sn-Glycerol 1-phosphate + NADP+ <=> Glycerone phosphate + NADPH + H+ (R05680, EC 1.1.1.261). Catalysed by glycerol-1-phosphate dehydrogenase [NAD(P)+]: araM.
* sn-Glycerol 3-phosphate <=> Glycerone phosphate. sn-Glycerol 3-phosphate + NADP+ <=> Glycerone phosphate + NADPH + H+ (R00844, EC 1.1.1.94). Catalysed by glycerol-3-phosphate dehydrogenase (NAD(P)+): gpsA.
* sn-Glycerol 3-phosphate <=> Glycerone phosphate. sn-Glycerol 3-phosphate + FAD <=> Glycerone phosphate + FADH2 (R00848, EC 1.1.5.3). Catalysed by glycerol-3-phosphate dehydrogenase: glpD (V529_08910).
* sn-Glycerol 3-phosphate => CDP-glycerol. CTP + sn-Glycerol 3-phosphate <=> Diphosphate + CDP-glycerol (R00856, EC 2.7.7.39). Catalysed by glycerol-3-phosphate cytidylyltransferase: tagD (V529_35550).
* sn-Glycerol 3-phosphate => 1-Acyl-sn-glycerol 3-phosphate. Acyl phosphate + sn-Glycerol 3-phosphate <=> 1-Acyl-sn-glycerol 3-phosphate + Orthophosphate (R12241, EC 2.3.1.275). Catalysed by acyl phosphate:glycerol-3-phosphate acyltransferase: yneS (V529_17570).
* sn-Glycero-3-phosphoethanolamine => Ethanolamine + sn-Glycerol 3-phosphate. sn-Glycero-3-phosphoethanolamine + H2O <=> Ethanolamine + sn-Glycerol 3-phosphate (R01470, EC 3.1.4.46). Catalysed by glycerophosphoryl diester phosphodiesterase: glpQ, yhdW, yqiK.
* CDP-diacylglycerol => Phosphatidylglycerophosphate. CDP-diacylglycerol + sn-Glycerol 3-phosphate <=> CMP + Phosphatidylglycerophosphate (R01801, EC 2.7.8.5). Catalysed by CDP-diacylglycerol---glycerol-3-phosphate 3-phosphatidyltransferase: pgsA (V529_16330).
* Phosphatidylglycerophosphate => Phosphatidylglycerol. Phosphatidylglycerophosphate + H2O <=> Phosphatidylglycerol + Orthophosphate (R02029, EC 3.1.3.27). Catalysed by phosphatidylglycerophosphatase: V529_26730.
* Phosphatidylglycerol => Cardiolipin. 2 Phosphatidylglycerol <=> Cardiolipin + Glycerol (R07390, EC 2.7.8.-). Catalysed by cardiolipin synthase A/B: ywnE (V529_36440), V529_37030, ywiE (V529_37070).

Other genes on the map
* ytpA (V529_30330): lysophospholipase [K01048; EC 3.1.1.5]

Modules complete in this genome
* Phosphatidylethanolamine (PE) biosynthesis, PA => PS => PE (M00093)
